iMM904_NADcorrected_1127_MTHFDi (tlawrence3/Tasmanian-Devil): Threonine and Lysine Metabolism
Organism: Saccharomyces cerevisiae S288C
14 reactions and 11 genes.

reaction | equation | compartment | EC | gene rule | PMID
2 aminoadipate transaminase | 2_Oxoadipate + L_Glutamate <=> L 2 Aminoadipate + 2_Oxoglutarate | cytoplasm | 2.6.1.39 | - | -
L aminoadipate semialdehyde dehydrogenase NADPH | L 2 Aminoadipate + ATP + H + Nicotinamide adenine dinucleotide phosphate reduced => L 2 Aminoadipate 6 semialdehyde + AMP + NADP+ + Diphosphate | cytoplasm | 1.2.1.95, 1.2.1. | LYS2 and LYS5 | -
saccharopine dehydrogenase NADP L glutamate forming | L 2 Aminoadipate 6 semialdehyde + L_Glutamate + H + Nicotinamide adenine dinucleotide phosphate reduced <=> H2O + NADP+ + L_Saccharopine | cytoplasm | 1.5.1.10, 1.5.1.9 | LYS9 | -
saccharopine dehydrogenase NAD L lysine forming | H2O + NAD+ + L_Saccharopine <=> 2_Oxoglutarate + H + L_Lysine + Nicotinamide adenine dinucleotide reduced | cytoplasm | 1.5.1.7 | LYS1 | -
L aminoadipate semialdehyde dehydrogenase NADH | L 2 Aminoadipate + ATP + H + Nicotinamide adenine dinucleotide reduced => L 2 Aminoadipate 6 semialdehyde + AMP + NAD+ + Diphosphate | cytoplasm | 1.2.1.31 | LYS2 and LYS5 | -
2 methylcitrate dehydratase mitochondrial | 2 Hydroxybutane 1 2 4 tricarboxylate <=> But 1 ene 1 2 4 tricarboxylate + H2O | mitochondrion | - | - | -
homoacontinate hydratase mitochondrial | But 1 ene 1 2 4 tricarboxylate + H2O <=> Homoisocitrate | mitochondrion | 4.2.1.114, 4.2.1.36 | LYS4 | -
homoisocitrate dehydrogenase | Homoisocitrate + NAD+ <=> H + Nicotinamide adenine dinucleotide reduced + Oxaloglutarate | mitochondrion | 1.1.1.155, 1.1.1.286, 1.1.1.87 | LYS12 | -
non enzymatic reaction | H + Oxaloglutarate <=> 2_Oxoadipate + CO2 | mitochondrion | 1.1.1.286, 1.1.1.87 | - | -
L threonine deaminase mitochondrial | L_Threonine => 2_Oxobutanoate + Ammonium | mitochondrion | 4.3.1.19 | ILV1 | -
2 Oxobutanoate dehydrogenase | 2_Oxobutanoate + Coenzyme_A + NAD+ => CO2 + Nicotinamide adenine dinucleotide reduced + Propanoyl_CoA | mitochondrion | - | - | -
threonine synthase | H2O + O Phospho L homoserine => Phosphate + L_Threonine | cytoplasm | 4.2.3.1 | THR4 | -
Threonine aldolase | L_Threonine => Acetaldehyde + Glycine | cytoplasm | - | GLY1 | -
L threonine deaminase | L_Threonine => 2_Oxobutanoate + Ammonium | cytoplasm | 4.3.1.19 | CHA1 or SRY1 | -